Gut microbiome atlas model msp_1038: Aminobenzoate degradation
Organism: Blautia sp. 2789STDY5608796 & sp. 2789STDY5608848 (metagenomic species pangenome msp_1038)
3 reactions.
The model file names no subsystems; reactions are grouped by the subsystem or pathway that their identifiers have in BiGG, VMH, KEGG or MetaCyc, so a group may be only a fragment of its pathway.

- H+ + 4-Hydroxybenzoate → CO2 + Phenol in the cytosol. 4-Hydroxybenzoate carboxy-lyase (EC 4.1.1.61), no gene assigned.
- H2O + Benzoyl phosphate → Phosphate + 2 H+ + Benzoate in the cytosol. Benzoyl phosphate phosphohydrolase (EC 3.6.1.7), no gene assigned.
- H2O + 4-Nitrophenyl phosphate → Phosphate + H+ + PNP in the cytosol. 4-Nitrophenyl phosphate phosphohydrolase (EC 3.1.3.1, 3.1.3.2, 3.1.3.41), no gene assigned.